EMBL GEMs Trueperella pyogenes TP6375: Membrane Lipid Metabolism
Organism: Trueperella pyogenes TP6375
25 reactions and 1 gene.
The model file names no subsystems; reactions are grouped by the subsystem or pathway that their identifiers have in BiGG, VMH, KEGG or MetaCyc, so a group may be only a fragment of its pathway.

1. Acetyl-CoA C-acetyltransferase, EC 2.3.1.9
   2 Acetyl-CoA ⇌ Acetoacetyl-CoA + Coenzyme A  (cytosol)

2. 3-hydroxyacyl-CoA dehydrogenase (acetoacetyl-CoA), EC 1.1.1.35
   Acetoacetyl-CoA + H+ + Nicotinamide adenine dinucleotide - reduced ⇌ (S)-3-Hydroxybutanoyl-CoA + Nicotinamide adenine dinucleotide  (cytosol)

3. 3-hydroxyacyl-CoA dehydratase (3-hydroxybutanoyl-CoA), EC 4.2.1.55
   (S)-3-Hydroxybutanoyl-CoA ⇌ Crotonoyl-CoA + H2O  (cytosol)

4. Acyl-CoA dehydrogenase (butanoyl-CoA), EC 1.3.99.3
   Butanoyl-CoA + Flavin adenine dinucleotide oxidized ⇌ Crotonoyl-CoA + Flavin adenine dinucleotide reduced  (cytosol)
   Genes: WP_025296189.1

5. Acetyl-CoA C-acyltransferase (butanoyl-CoA) (r), EC 2.3.1.9
   Acetyl-CoA + Butanoyl-CoA ⇌ 3-Oxohexanoyl-CoA + Coenzyme A  (cytosol)

6. 3-hydroxyacyl-CoA dehydrogenase (3-oxohexanoyl-CoA), EC 1.1.1.35
   3-Oxohexanoyl-CoA + H+ + Nicotinamide adenine dinucleotide - reduced ⇌ (S)-3-Hydroxyhexanoyl-CoA + Nicotinamide adenine dinucleotide  (cytosol)

7. 3-hydroxyacyl-CoA dehydratase (3-hydroxyhexanoyl-CoA), EC 4.2.1.74
   (S)-3-Hydroxyhexanoyl-CoA ⇌ H2O + Trans-Hex-2-enoyl-CoA  (cytosol)

8. Acyl-CoA dehydrogenase (hexanoyl-CoA), EC 1.3.99.3
   Flavin adenine dinucleotide oxidized + Hexanoyl-CoA (n-C6:0CoA) ⇌ Flavin adenine dinucleotide reduced + Trans-Hex-2-enoyl-CoA  (cytosol)
   Genes: WP_025296189.1

9. Acetyl-CoA C-acyltransferase (hexanoyl-CoA) (r), EC 2.3.1.9
   Acetyl-CoA + Hexanoyl-CoA (n-C6:0CoA) ⇌ 3-Oxooctanoyl-CoA + Coenzyme A  (cytosol)

10. 3-hydroxyacyl-CoA dehydrogenase (3-oxooctanoyl-CoA), EC 1.1.1.35
   3-Oxooctanoyl-CoA + H+ + Nicotinamide adenine dinucleotide - reduced ⇌ (S)-3-Hydroxyoctanoyl-CoA + Nicotinamide adenine dinucleotide  (cytosol)

11. 3-hydroxyacyl-CoA dehydratase (3-hydroxyoctanoyl-CoA), EC 4.2.1.74
   (S)-3-Hydroxyoctanoyl-CoA ⇌ H2O + Trans-Oct-2-enoyl-CoA  (cytosol)

12. Acyl-CoA dehydrogenase (octanoyl-CoA), EC 1.3.99.3
   Flavin adenine dinucleotide oxidized + Octanoyl-CoA (n-C8:0CoA) ⇌ Flavin adenine dinucleotide reduced + Trans-Oct-2-enoyl-CoA  (cytosol)
   Genes: WP_025296189.1

13. Acetyl-CoA carboxylase, EC 6.4.1.2
   Acetyl-CoA + ATP + Bicarbonate → ADP + H+ + Malonyl-CoA + Phosphate  (cytosol)

14. Malonyl-CoA-ACP transacylase, EC 2.3.1.86
   Acyl carrier protein + Malonyl-CoA ⇌ Coenzyme A + Malonyl-[acyl-carrier protein]  (cytosol)

15. Acyl-CoA dehydrogenase (decanoyl-CoA), EC 1.3.99.3
   Decanoyl-CoA (n-C10:0CoA) + Flavin adenine dinucleotide oxidized ⇌ Trans-Dec-2-enoyl-CoA + Flavin adenine dinucleotide reduced  (cytosol)
   Genes: WP_025296189.1

16. Acyl-CoA dehydrogenase (tetradecanoyl-CoA), EC 1.3.99.3
   Flavin adenine dinucleotide oxidized + Tetradecanoyl-CoA (n-C14:0CoA) ⇌ Flavin adenine dinucleotide reduced + Trans-Tetradec-2-enoyl-CoA  (cytosol)
   Genes: WP_025296189.1

17. 3-cis-2-trans-enoyl-CoA isomerase, EC 5.3.3.8
   Tetradecenoyl-CoA (n-C14:1CoA) ⇌ Trans-Tetradec-2-enoyl-CoA  (cytosol)

18. 3-hydroxyacyl-CoA dehydratase (3-hydroxytetradecanoyl-CoA), EC 4.2.1.74
   (S)-3-Hydroxytetradecanoyl-CoA ⇌ H2O + Trans-Tetradec-2-enoyl-CoA  (cytosol)

19. Acyl-CoA dehydrogenase (hexadecanoyl-CoA), EC 1.3.99.3
   Flavin adenine dinucleotide oxidized + Palmitoyl-CoA (n-C16:0CoA) ⇌ Flavin adenine dinucleotide reduced + Trans-Hexadec-2-enoyl-CoA  (cytosol)
   Genes: WP_025296189.1

20. 3-cis-2-trans-enoyl-CoA isomerase, EC 5.3.3.8
   Hexadecenoyl-CoA (n-C16:1CoA) ⇌ Trans-Hexadec-2-enoyl-CoA  (cytosol)

21. 3-hydroxyacyl-CoA dehydratase (3-hydroxyhexadecanoyl-CoA), EC 4.2.1.74
   (S)-3-Hydroxyhexadecanoyl-CoA ⇌ H2O + Trans-Hexadec-2-enoyl-CoA  (cytosol)

22. Acyl-CoA dehydrogenase (octadecanoyl-CoA)
   Flavin adenine dinucleotide oxidized + Stearoyl-CoA (n-C18:0CoA) ⇌ Flavin adenine dinucleotide reduced + Trans-Octadec-2-enoyl-CoA  (cytosol)
   Genes: WP_025296189.1

23. 3-cis-2-trans-enoyl-CoA isomerase, EC 5.3.3.8
   Octadecenoyl-CoA (n-C18:1CoA) ⇌ Trans-Octadec-2-enoyl-CoA  (cytosol)

24. 3-hydroxyacyl-CoA dehydrogenase (3-oxotetradecanoyl-CoA), EC 1.1.1.35
   (S)-3-Hydroxytetradecanoyl-CoA + Nicotinamide adenine dinucleotide → 3-Oxotetradecanoyl-CoA + H+ + Nicotinamide adenine dinucleotide - reduced  (cytosol)

25. 3-hydroxyacyl-CoA dehydrogenase (3-oxohexadecanoyl-CoA), EC 1.1.1.35
   (S)-3-Hydroxyhexadecanoyl-CoA + Nicotinamide adenine dinucleotide → 3-Oxohexadecanoyl-CoA + H+ + Nicotinamide adenine dinucleotide - reduced  (cytosol)